# Cardiolipin Biosynthesis CL(10:0/i-14:0/21:0/23:0) (PW182852)

Organism: Homo sapiens
Category: Metabolic

## Description
Cardiolipin (CL) is an important component of the inner mitochondrial membrane where it constitutes about 20% of the total lipid composition. It is essential for the optimal function of numerous enzymes that are involved in mitochondrial energy metabolism (Wikipedia). Cardiolipin biosynthesis occurs mainly in the mitochondria, but there also exists an alternative synthesis route for CDP-diacylglycerol that takes place in the endoplasmic reticulum. This second route may supplement this pathway. All membrane-localized enzymes are coloured dark green in the image. First, dihydroxyacetone phosphate (or glycerone phosphate) from glycolysis is used by the cytosolic enzyme glycerol-3-phosphate dehydrogenase [NAD(+)] to synthesize sn-glycerol 3-phosphate. Second, the mitochondrial outer membrane enzyme glycerol-3-phosphate acyltransferase esterifies an acyl-group to the sn-1 position of sn-glycerol 3-phosphate to form 1-acyl-sn-glycerol 3-phosphate (lysophosphatidic acid or LPA). Third, the enzyme 1-acyl-sn-glycerol-3-phosphate acyltransferase converts LPA into phosphatidic acid (PA or 1,2-diacyl-sn-glycerol 3-phosphate) by esterifying an acyl-group to the sn-2 position of the glycerol backbone. PA is then transferred to the inner mitochondrial membrane to continue cardiolipin synthesis. Fourth, magnesium-dependent phosphatidate cytidylyltransferase catalyzes the conversion of PA into CDP-diacylglycerol. Fifth, CDP-diacylglycerol--glycerol-3-phosphate 3-phosphatidyltransferase synthesizes phosphatidylglycerophosphate (PGP). Sixth, phosphatidylglycerophosphatase and protein-tyrosine phosphatase dephosphorylates PGP to form phosphatidylglycerol (PG). Last, cardiolipin synthase catalyzes the synthesis of cardiolipin by transferring a phosphatidyl group from a second CDP-diacylglycerol to PG. It requires a divalent metal cation cofactor.

## References
PMID 16678169, PMID 21173190, PMID 22409430, PMID 18238778, PMID 16460752